GCA_042849935.1 (dienerlab/2026_strain_course): pyrimidine deoxyribonucleotides de novo biosynthesis II
Organism: an organism or community that the file does not name
19 reactions and 4 genes.

1. ATP:2'-deoxy-5-hydroxymethylcytidine-5'-diphosphate phosphotransferase, EC 2.7.4.6
   ATP + 2'-Deoxy-5-hydroxymethylcytidine-5'-diphosphate ⇌ ADP + 2'-Deoxy-5-hydroxymethylcytidine-5'-triphosphate  (cytosol)
   Genes: BAABZL010000001_1_4863

2. ATP:UDP phosphotransferase, EC 2.7.4.6
   ATP + UDP ⇌ ADP + UTP  (cytosol)
   Genes: BAABZL010000001_1_4863

3. Anaerobic Uridine desoxribonucleotide-triphosphate reductase, EC 1.1.98.6
   H+ + UTP + Formate → H2O + CO2 + dUTP  (cytosol)
   Genes: BAABZL010000001_1_1648

4. ATP:dUDP phosphotransferase, EC 2.7.4.6
   ATP + dUDP ⇌ ADP + dUTP  (cytosol)
   Genes: BAABZL010000001_1_4863

5. ATP:GDP phosphotransferase, EC 2.7.4.6
   ATP + GDP ⇌ ADP + GTP  (cytosol)
   Genes: BAABZL010000001_1_4863

6. ATP:nucleoside-diphosphate phosphotransferase, EC 2.7.4.6
   ATP + NDP ⇌ ADP + NTP  (cytosol)
   Genes: BAABZL010000001_1_4863

7. ATP:CDP phosphotransferase, EC 2.7.4.6
   ATP + CDP ⇌ ADP + CTP  (cytosol)
   Genes: BAABZL010000001_1_4863

8. Anaerobic Cytosine desoxribonucleotide-triphosphate reductase, EC 1.1.98.6
   H+ + Formate + CTP → H2O + CO2 + dCTP  (cytosol)
   Genes: BAABZL010000001_1_1648

9. ATP:dCDP phosphotransferase, EC 2.7.4.6
   ATP + dCDP ⇌ ADP + dCTP  (cytosol)
   Genes: BAABZL010000001_1_4863

10. ATP:IDP phosphotransferase, EC 2.7.4.6
   ATP + IDP ⇌ ADP + ITP  (cytosol)
   Genes: BAABZL010000001_1_4863

11. ATP:dADP phosphotransferase, EC 2.7.4.6
   ATP + dADP ⇌ ADP + dATP  (cytosol)
   Genes: BAABZL010000001_1_4863

12. ATP:(d)GMP phosphotransferase, EC 2.7.4.8
   H+ + ATP + dGMP ⇌ ADP + dGDP  (cytosol)
   Genes: BAABZL010000001_1_3121

13. ATP:dGDP phosphotransferase, EC 2.7.4.6
   ATP + dGDP ⇌ ADP + dGTP  (cytosol)
   Genes: BAABZL010000001_1_4863

14. ATP:dTDP phosphotransferase, EC 2.7.4.6
   ATP + dTDP ⇌ ADP + TTP  (cytosol)
   Genes: BAABZL010000001_1_4863

15. 5,10-Methylenetetrahydrofolate:dUMP C-methyltransferase, EC 2.1.1.45
   5-10-Methylenetetrahydrofolate + dUMP → Dihydrofolate + dTMP  (cytosol)
   Genes: BAABZL010000001_1_4125

16. TMDSf, EC 2.1.1.45
   5-10-Methylenetetrahydrofolate + dUMP + FMNH2 ⇌ H+ + FMN + Tetrahydrofolate + dTMP  (cytosol)
   Genes: BAABZL010000001_1_4125

17. ATP:dIDP phosphotransferase, EC 2.7.4.6
   ATP + dIDP ⇌ ADP + dITP  (cytosol)
   Genes: BAABZL010000001_1_4863

18. Anaerobic Adenosine desoxribonucleotide-triphosphate reductase, EC 1.1.98.6
   H+ + ATP + Formate → H2O + CO2 + dATP  (cytosol)
   Genes: BAABZL010000001_1_1648

19. Anaerobic Guanine desoxribonucleotide-triphosphate reductase, EC 1.1.98.6
   H+ + Formate + GTP → H2O + CO2 + dGTP  (cytosol)
   Genes: BAABZL010000001_1_1648

Genes: BAABZL010000001_1_4863, BAABZL010000001_1_3121, BAABZL010000001_1_4125, BAABZL010000001_1_1648